One subsystem of 1095771.0 (lanl/friendlyNets), a genome-scale metabolic model of Ruminococcus sp. JC304: 5 reactions and 2 genes.
The model file names no subsystems; reactions are grouped by the subsystem or pathway that their identifiers have in BiGG, VMH, KEGG or MetaCyc, so a group may be only a fragment of its pathway.

reaction | equation | compartment | EC | gene rule | PMID
sn-Glycero-3-phosphocholine glycerophosphohydrolase | Glycerophosphocholine + H2O → Choline + H+ + Glycerol-3-phosphate | cytosol | 3.1.4.2, 3.1.4.46 | MCR5730225.1 | -
sn-Glycerol-3-phosphate:NADP+ 2-oxidoreductase | NADP + Glycerol-3-phosphate ⇌ NADPH + H+ + Glycerone-phosphate | cytosol | 1.1.1.94 | MCR5731084.1 | -
sn-Glycerol-3-phosphate:NAD+ 2-oxidoreductase | NAD + Glycerol-3-phosphate ⇌ NADH + H+ + Glycerone-phosphate | cytosol | 1.1.1.8, 1.1.1.94 | MCR5731084.1 | -
CTP:sn-glycerol-3-phosphate cytidylyltransferase | CTP + Glycerol-3-phosphate → PPi + CDPglycerol | cytosol | 2.7.7.39 | - | -
sn-Glycero-3-phosphoethanolamine glycerophosphohydrolase | Glycerophosphoethanolamine + H2O → Aminoethanol + H+ + Glycerol-3-phosphate | cytosol | 3.1.4.2, 3.1.4.46 | MCR5730225.1 | -

Genes: MCR5731084.1, MCR5730225.1

Subsystem: Glycerophospholipid metabolism